# Cardiolipin Biosynthesis CL(11:0/14:0/17:0/23:0) (SMP0184014, PW185706)

Organism: Homo sapiens
Category: Metabolite Pathway / Metabolic

## Description
Cardiolipin (CL) is an important component of the inner mitochondrial membrane where it constitutes about 20% of the total lipid composition. It is essential for the optimal function of numerous enzymes that are involved in mitochondrial energy metabolism (Wikipedia). Cardiolipin biosynthesis occurs mainly in the mitochondria, but there also exists an alternative synthesis route for CDP-diacylglycerol that takes place in the endoplasmic reticulum. This second route may supplement this pathway. All membrane-localized enzymes are coloured dark green in the image. First, dihydroxyacetone phosphate (or glycerone phosphate) from glycolysis is used by the cytosolic enzyme glycerol-3-phosphate dehydrogenase [NAD(+)] to synthesize sn-glycerol 3-phosphate. Second, the mitochondrial outer membrane enzyme glycerol-3-phosphate acyltransferase esterifies an acyl-group to the sn-1 position of sn-glycerol 3-phosphate to form 1-acyl-sn-glycerol 3-phosphate (lysophosphatidic acid or LPA). Third, the enzyme 1-acyl-sn-glycerol-3-phosphate acyltransferase converts LPA into phosphatidic acid (PA or 1,2-diacyl-sn-glycerol 3-phosphate) by esterifying an acyl-group to the sn-2 position of the glycerol backbone. PA is then transferred to the inner mitochondrial membrane to continue cardiolipin synthesis. Fourth, magnesium-dependent phosphatidate cytidylyltransferase catalyzes the conversion of PA into CDP-diacylglycerol. Fifth, CDP-diacylglycerol--glycerol-3-phosphate 3-phosphatidyltransferase synthesizes phosphatidylglycerophosphate (PGP). Sixth, phosphatidylglycerophosphatase and protein-tyrosine phosphatase dephosphorylates PGP to form phosphatidylglycerol (PG). Last, cardiolipin synthase catalyzes the synthesis of cardiolipin by transferring a phosphatidyl group from a second CDP-diacylglycerol to PG. It requires a divalent metal cation cofactor.

## References
PMID 16678169, PMID 21173190, PMID 22409430, PMID 16460752, PMID 24549054, PMID 7772607, PMID 14702039, PMID 17974005